Methane metabolism in Escherichia coli O150:H5 (strain SE15)
Subsystem of Path2Models BMID000000142233, a genome-scale metabolic model of Escherichia coli O150:H5 (strain SE15). It holds 33 reactions and 93 genes.
The model assigns no subsystems; reactions are grouped by the KEGG pathway of their KEGG reaction, so a group may be only a fragment of its pathway. Arrows are two-way because the pipeline did not curate directions.

reaction | equation | compartment | EC | gene rule | PMID
D-fructose-1,6-bisphosphate D-glyceraldehyde-3-phosphate-lyase (glycerone-phosphate-forming) | D-fructofuranose 1,6-bisphosphate(4-) <=> D-glyceraldehyde 3-phosphate + glycerone phosphate | intracellular | 4.1.2.13 | ECSF_1979 or ECSF_2717 or ECSF_3494 or ECSF_3495 or MetaCyc_GIA0_1664_MONOMER or MetaCyc_GIA0_2017_MONOMER or MetaCyc_GIA0_2587_MONOMER or MetaCyc_GIA0_2776_MONOMER or MetaCyc_GIA0_3377_MONOMER or MetaCyc_GIA0_3565_MONOMER or MetaCyc_GIA0_3566_MONOMER or MetaCyc_GIA0_3817_MONOMER | -
ATP:glycerone phosphotransferase | H(+) + ADP + glycerone phosphate <=> ATP + glycerone | intracellular | 2.7.1.29 | ECSF_1149 or ECSF_1150 or MetaCyc_GIA0_1175_MONOMER or MetaCyc_GIA0_1176_MONOMER | -
ATP:D-fructose-6-phosphate 1-phosphotransferase | H(+) + D-fructofuranose 1,6-bisphosphate(4-) + ADP <=> ATP + beta-D-fructofuranose 6-phosphate(2-) | intracellular | 2.7.1.11 | ECSF_1585 or ECSF_3776 or ECSF_3785 or ECSF_4121 or MetaCyc_GIA0_1615_MONOMER or MetaCyc_GIA0_3861_MONOMER | -
D-Fructose-1,6-bisphosphate 1-phosphohydrolase | H2O + D-fructofuranose 1,6-bisphosphate(4-) <=> beta-D-fructofuranose 6-phosphate(2-) + phosphate | intracellular | 3.1.3.11 | ECSF_3785 or ECSF_4121 or ECSF_1585 or ECSF_3776 or MetaCyc_GIA0_4223_MONOMER | -
D-arabino-hex-3-ulose-6-phosphate isomerase | beta-D-fructofuranose 6-phosphate(2-) <=> D-arabino-hex-3-ulose 6-phosphate(2-) | intracellular | 5.3.1.27 | ECSF_3670 | -
D-arabino-hex-3-ulose-6-phosphate formaldehyde-lyase (D-ribulose-5-phosphate-forming) | D-ribulose 5-phosphate(2-) + formaldehyde <=> D-arabino-hex-3-ulose 6-phosphate(2-) | intracellular | 4.1.2.-, 4.1.2.43 | MetaCyc_GIA0_3488_MONOMER | -
3-Phosphoserine:2-oxoglutarate aminotransferase | 2-oxoglutarate + O-phospho-L-serine <=> 3-phospho-hydroxypyruvate + L-glutamate | intracellular | 2.6.1.52 | ECSF_0828 or MetaCyc_GIA0_852_MONOMER | -
3-Phospho-D-glycerate:NAD+ 2-oxidoreductase | H(+) + NADH(2-) + 3-phospho-hydroxypyruvate <=> 3-phospho-D-glycerate + NAD(+) | intracellular | 1.1.1.95 | ECSF_2627 or ECSF_2706 or MetaCyc_GIA0_2685_MONOMER or MetaCyc_GIA0_2765_MONOMER | -
2-Phospho-D-glycerate 2,3-phosphomutase | 3-phospho-D-glycerate <=> 2-phospho-D-glycerate | intracellular | 5.4.2.1, 5.4.2.4 | ECSF_0681 or ECSF_3448 or ECSF_4330 or MetaCyc_GIA0_704_MONOMER or MetaCyc_GIA0_3519_MONOMER or MetaCyc_GIA0_4436_MONOMER | -
2-phospho-D-glycerate hydro-lyase (phosphoenolpyruvate-forming) | H2O + phosphoenolpyruvate <=> 2-phospho-D-glycerate | intracellular | 4.2.1.11 | ECSF_2572 or MetaCyc_GIA0_2627_MONOMER | -
ATP:(R)-glycerate 2-phosphotransferase | H(+) + 2-phospho-D-glycerate + ADP <=> D-glycerate + ATP | intracellular | 2.7.1.165, 2.7.1.31 | MetaCyc_GIA0_484_MONOMER | -
D-Glycerate:NAD+ 2-oxidoreductase | H(+) + NADH(2-) + 3-hydroxypyruvate <=> D-glycerate + NAD(+) | intracellular | 1.1.1.26, 1.1.1.29, 1.1.1.79, 1.1.1.81 | ECSF_0932 | -
(S)-malate:NAD+ oxidoreductase | H(+) + NADH(2-) + oxaloacetate <=> NAD(+) + (S)-malate | intracellular | 1.1.1.299, 1.1.1.37, 1.1.1.38 | ECSF_3060 or MetaCyc_GIA0_1422_MONOMER | -
(S)-Malate:CoA ligase (ADP-forming) | CoA + ATP + (S)-malate <=> (S)-malyl-CoA + ADP + phosphate | intracellular | 6.2.1.9 | - | -
(3S)-3-carboxy-3-hydroxypropanoyl-CoA glyoxylate-lyase (acetyl-CoA-forming) | acetyl-CoA(4-) + glyoxylate <=> (S)-malyl-CoA | intracellular | 4.1.3.24 | - | -
Formate:NAD+ oxidoreductase | formate + NAD(+) <=> NADH(2-) + CO(2) | intracellular | 1.2.1.2 | ECSF_1388 or ECSF_1389 or ECSF_1390 or ECSF_3749 or ECSF_3750 or ECSF_3751 or ECSF_3752 or ECSF_3958 or ECSF_3959 or MetaCyc_GIA0_2567_MONOMER or MetaCyc_GIA0_2568_MONOMER or MetaCyc_GIA0_2569_MONOMER or MetaCyc_GIA0_2570_MONOMER or MetaCyc_GIA0_2571_MONOMER or MetaCyc_GIA0_2572_MONOMER or MetaCyc_GIA0_3834_MONOMER or MetaCyc_GIA0_3835_MONOMER | -
phosphate:oxaloacetate carboxy-lyase (adding phosphate;phosphoenolpyruvate-forming) | H(+) + oxaloacetate + phosphate <=> CO(2) + H2O + phosphoenolpyruvate | intracellular | 4.1.1.31 | ECSF_3817 or ECSF_3225 | -
pyruvate:ferredoxin 2-oxidoreductase (CoA-acetylating) | H(+) + CO(2) + reduced ferredoxin + acetyl-CoA(4-) <=> CoA + oxidized ferredoxin + pyruvate | intracellular | 1.2.7.-, 1.2.7.1 | ECSF_0127 or ECSF_0128 or ECSF_0129 or ECSF_0747 or ECSF_0824 or ECSF_2954 or ECSF_3812 or ECSF_3918 or ECSF_1330 | -
ATP:pyruvate,water phosphotransferase | H2O + pyruvate + ATP <=> 2 H(+) + AMP + phosphoenolpyruvate + phosphate | intracellular | 2.7.9.2 | ECSF_1562 or ECSF_1536 or ECSF_1712 or MetaCyc_GIA0_1592_MONOMER | -
formate:NADP+ oxidoreductase | formate + NADP(+) <=> CO(2) + NADPH | intracellular | 1.2.1.2, 1.2.1.43 | ECSF_1388 or ECSF_1389 or ECSF_1390 or ECSF_3749 or ECSF_3750 or ECSF_3751 or ECSF_3752 or ECSF_3958 or ECSF_3959 or MetaCyc_GIA0_3834_MONOMER or MetaCyc_GIA0_3835_MONOMER | -
S-(hydroxymethyl)glutathione dehydrogenase | H(+) + NADH(2-) + S-formylglutathionate(1-) <=> S-(hydroxymethyl)glutathione(1-) + NAD(+) | intracellular | 1.-.-.-, 1.1.1.284 | ECSF_0327 | -
S-(hydroxymethyl)glutathione synthase | formaldehyde + glutathione <=> S-(hydroxymethyl)glutathione(1-) | intracellular | 4.4.1.22 | - | -
methanol:NAD+ oxidoreductase | H(+) + NADH(2-) + formaldehyde <=> methanol + NAD(+) | intracellular | 1.1.1.244 | ECSF_1593 or ECSF_3804 | -
Methanol:oxygen oxidereductase | hydrogen peroxide + formaldehyde <=> methanol + dioxygen | intracellular | 1.1.3.13 | ECSF_1593 or ECSF_3804 | -
methanol:ferricytochrome-c oxidoreductase | 2 H(+) + 2 ferrocytochrome c + formaldehyde <=> methanol + 2 ferricytochrome c | intracellular | 1.1.2.7 | ECSF_1593 or ECSF_3804 | -
O-phospho-L-serine phosphohydrolase | H2O + O-phospho-L-serine <=> L-serine + phosphate | intracellular | 3.1.3.2, 3.1.3.26, 3.1.3.3, 3.1.3.8 | ECSF_4321 or MetaCyc_GIA0_4427_MONOMER | -
5,10-Methylenetetrahydrofolate:glycine hydroxymethyltransferase | (6R)-5,10-methylenetetrahydrofolate + H2O + glycine <=> L-serine + (6S)-5,6,7,8-tetrahydrofolate | intracellular | 2.1.2.1 | ECSF_2389 or ECSF_2699 or MetaCyc_GIA0_2435_MONOMER | -
5,10-methylenetetrahydromethanopterin:glycine hydroxymethyltransferase | H2O + glycine + 5,10-methylenetetrahydromethanopterin(3-) <=> L-serine + 5,6,7,8-tetrahydromethanopterin(3-) | intracellular | 2.1.2.-, 2.1.2.1 | ECSF_2389 | -
L-Serine:glyoxylate aminotransferase | L-serine + glyoxylate <=> glycine + 3-hydroxypyruvate | intracellular | 2.6.1.45 | ECSF_2389 | -
acetyl-CoA:phosphate acetyltransferase | CoA + acetyl phosphate(2-) <=> acetyl-CoA(4-) + phosphate | intracellular | 2.3.1.8 | ECSF_2174 or ECSF_2310 or MetaCyc_GIA0_2213_MONOMER | -
Acetate:CoA ligase (AMP-forming) | diphosphate(3-) + AMP + acetyl-CoA(4-) <=> CoA + acetate + ATP | intracellular | 6.2.1.1 | ECSF_3942 or MetaCyc_GIA0_318_MONOMER or MetaCyc_GIA0_4040_MONOMER | -
ATP:acetate phosphotransferase | acetyl phosphate(2-) + ADP <=> acetate + ATP | intracellular | 2.7.2.1, 2.7.2.15 | ECSF_2173 or MetaCyc_GIA0_2212_MONOMER | -
S-Formylglutathione hydrolase | H2O + S-formylglutathionate(1-) <=> H(+) + formate + glutathione | intracellular | 3.1.2.12 | ECSF_0326 or ECSF_2036 | -

Genes: ECSF_1979, ECSF_2717, ECSF_3494, ECSF_3495, MetaCyc_GIA0_1664_MONOMER, MetaCyc_GIA0_2017_MONOMER, MetaCyc_GIA0_2587_MONOMER, MetaCyc_GIA0_2776_MONOMER, MetaCyc_GIA0_3377_MONOMER, MetaCyc_GIA0_3565_MONOMER, MetaCyc_GIA0_3566_MONOMER, MetaCyc_GIA0_3817_MONOMER, ECSF_2572, MetaCyc_GIA0_2627_MONOMER, ECSF_0681, ECSF_3448, ECSF_4330, MetaCyc_GIA0_704_MONOMER, MetaCyc_GIA0_3519_MONOMER, MetaCyc_GIA0_4436_MONOMER, ECSF_1585, ECSF_3776, ECSF_3785, ECSF_4121, MetaCyc_GIA0_1615_MONOMER, MetaCyc_GIA0_3861_MONOMER, MetaCyc_GIA0_4223_MONOMER, ECSF_3942, MetaCyc_GIA0_318_MONOMER, MetaCyc_GIA0_4040_MONOMER, ECSF_3060, MetaCyc_GIA0_1422_MONOMER, ECSF_3670, ECSF_2627, ECSF_2706, MetaCyc_GIA0_2685_MONOMER, MetaCyc_GIA0_2765_MONOMER, ECSF_0828, MetaCyc_GIA0_852_MONOMER, ECSF_4321, MetaCyc_GIA0_4427_MONOMER, ECSF_2389, ECSF_2699, MetaCyc_GIA0_2435_MONOMER, ECSF_0932, ECSF_2174, ECSF_2310, MetaCyc_GIA0_2213_MONOMER, ECSF_2173, MetaCyc_GIA0_2212_MONOMER, ECSF_1149, ECSF_1150, MetaCyc_GIA0_1175_MONOMER, MetaCyc_GIA0_1176_MONOMER, ECSF_3817, ECSF_3225, ECSF_1562, ECSF_1536, ECSF_1712, MetaCyc_GIA0_1592_MONOMER, ECSF_1388, ECSF_1389, ECSF_1390, ECSF_3749, ECSF_3750, ECSF_3751, ECSF_3752, ECSF_3958, ECSF_3959, MetaCyc_GIA0_2567_MONOMER, MetaCyc_GIA0_2568_MONOMER, MetaCyc_GIA0_2569_MONOMER, MetaCyc_GIA0_2570_MONOMER, MetaCyc_GIA0_2571_MONOMER, MetaCyc_GIA0_2572_MONOMER, MetaCyc_GIA0_3834_MONOMER, MetaCyc_GIA0_3835_MONOMER, ECSF_0326, ECSF_2036, ECSF_0327, ECSF_1593, ECSF_3804, ECSF_0127, ECSF_0128, ECSF_0129, ECSF_0747, ECSF_0824, ECSF_2954, ECSF_3812, ECSF_3918, ECSF_1330, MetaCyc_GIA0_3488_MONOMER, MetaCyc_GIA0_484_MONOMER